Organism: Bos taurus
Category: Metabolic
Propagated by homology from PW022593

Reactions among these elements
1. Dihydroxyacetone phosphate + NADH => Glycerol 3-phosphate + NAD; catalysed by Glycerol-3-phosphate dehydrogenase [NAD(+)], cytoplasmic (GPD1)
2. cis-Vaccenoyl-CoA + Glycerol 3-phosphate => Coenzyme A + LysoPA(18:1(11Z)/0:0); catalysed by Glycerol-3-phosphate acyltransferase (GNPAT), glycerol-3-phosphate acyltransferase
3. LysoPA(18:1(11Z)/0:0) + Stearoyl-CoA => Coenzyme A + PA(18:1(11Z)/18:0); catalysed by 1-Acyl-sn-glycerol-3-phosphate acyltransferase
4. PA(18:1(11Z)/18:0) + Water => DG(18:1(11Z)/18:0/0:0) + Phosphate; catalysed by Phosphatidate phosphatase
5. DG(18:1(11Z)/18:0/0:0) + Adrenoyl-CoA => TG(18:1(11Z)/18:0/22:4(7Z,10Z,13Z,16Z)) + Coenzyme A; catalysed by Diacylglycerol O-acyltransferase

Proteins
Glycerol-3-phosphate dehydrogenase [NAD(+)], cytoplasmic (GPD1, Q5EA88)

Metabolites
Adrenoyl-CoA; cis-Vaccenoyl-CoA; Coenzyme A; DG(18:1(11Z)/18:0/0:0); Dihydroxyacetone phosphate; Glycerol 3-phosphate; Hydrogen Ion; LysoPA(18:1(11Z)/0:0); NAD; NADH; PA(18:1(11Z)/18:0); Phosphate; Stearoyl-CoA; TG(18:1(11Z)/18:0/22:4(7Z,10Z,13Z,16Z)); Water

Summary
A triglyceride (TG, triacylglycerol, TAG, or triacylglyceride) is an ester derived from glycerol and three fatty acids. Triglycerides are the main constituents of body fat in humans and other animals, as well as vegetable fat. They are also present in the blood to enable the bidirectional transference of adipose fat and blood glucose from the liver, and are a major component of human skin oils. (Wikipedia) De novo biosynthesis of triglycerides is also known as the phosphatidic acid pathway, and it is mainly associated with the liver and adipose tissue. All membrane-localized enzymes are coloured dark green in the image. First, dihydroxyacetone phosphate (or glycerone phosphate) from glycolysis is used by the cytosolic enzyme glycerol-3-phosphate dehydrogenase [NAD(+)] to synthesize sn-glycerol 3-phosphate. Second, the mitochondrial outer membrane enzyme glycerol-3-phosphate acyltransferase esterifies an acyl-group to the sn-1 position of sn-glycerol 3-phosphate to form 1-acyl-sn-glycerol 3-phosphate (lysophosphatidic acid or LPA). The next three steps are localized to the endoplasmic reticulum membrane. The enzyme 1-acyl-sn-glycerol-3-phosphate acyltransferase converts LPA into phosphatidic acid (1,2-diacyl-sn-glycerol 3-phosphate) by esterifying an acyl-group to the sn-2 position of the glycerol backbone. Next, magnesium-dependent phosphatidate phosphatase catalyzes the conversion of phosphatidic acid into diacylglycerol. Last, the enzyme diacylglycerol O-acyltransferase synthesizes triacylglycerol from diacylglycerol and a fatty acyl-CoA.

Pathway: De Novo Triacylglycerol Biosynthesis TG(18:1(11Z)/18:0/22:4(7Z,10Z,13Z,16Z)) (PW156419)